Glycolysis / Gluconeogenesis in Homo sapiens
Subsystem of Generic genome-scale metabolic model of Homo sapiens (QuantitativeBiology/ai-hackathon-humangem), a genome-scale metabolic model of Homo sapiens. It holds 43 reactions and 69 genes.

- ethanol + NAD+ => acetaldehyde + H+ + NADH in the cytosol. ethanol:NAD+ oxidoreductase (EC 1.1.1.1, 1.1.1.71), encoded by ADH6 or ADH1A or ADH7 or ADH1B or ADH5 or ADH4 or ADH1C. PMID 10868354, 12491384, 12818203, 14674758, 15289102, 15299346, 15327949, 15682493, 15713978.
- acetaldehyde + H2O + NADP+ => acetate + 2 H+ + NADPH in the cytosol. Acetaldehyde:NADP+ oxidoreductase (EC 1.2.1.5), encoded by ALDH3B1 or ALDH3A1 or ALDH3B2. PMID 16411662, 2060039, 7779080, 8155713, 8605195, 9228057.
- acetate + ATP + CoA => acetyl-CoA + AMP + PPi in the cytosol. Acetate:CoA ligase (AMP-forming) (EC 6.2.1.1), encoded by ACSS2. PMID 10843999, 11150295, 2884217, 4737256, 5995.
- acetate + ATP + H+ => acetyl adenylate + PPi in the cytosol. ATP:acetate adenylyltransferase (EC 6.2.1.1), encoded by ACSS2. PMID 10843999, 14086739, 238571, 2901103.
- acetyl adenylate + CoA => acetyl-CoA + AMP + H+ in the cytosol. acetyl adenylate:CoA acetyltransferase (EC 6.2.1.1), encoded by ACSS2. PMID 10843999, 14086739, 238571, 2901103.
- ethanol + NADP+ => acetaldehyde + H+ + NADPH in the cytosol. Ethanol:NADP+ oxidoreductase (EC 1.1.1.2), encoded by AKR1A1.
- H+ + NADH + pyruvate <=> L-lactate + NAD+ in the peroxisome. (S)-Lactate:NAD+ oxidoreductase (EC 1.1.1.27), encoded by LDHB or LDHA. PMID 12042361, 17045662, 7449128, 9927705, 25247702.
- DHAP + erythrose-4-phosphate => sedoheptulose-1,7-bisphosphate in the cytosol. sedoheptulose 1,7-bisphosphate D-glyceraldehyde-3-phosphate-lyase (EC 4.1.2.13), encoded by ALDOC or ALDOB. PMID 10214945, 2198022, 4052378, 4084320, 6952783.
- H2O + methylglyoxal + NADP+ => 2 H+ + NADPH + pyruvate in the cytosol. 2-Oxopropanal:NADP+ oxidoreductase (EC 1.2.1.49), no gene assigned. PMID 20958, 4383524, 4391087, 6014, 7107625, 7107626, 7144586, 7763257, 7993370.
- H+ + NADH + pyruvate <=> L-lactate + NAD+ in the cytosol. (S)-Lactate:NAD+ oxidoreductase (EC 1.1.1.27), encoded by LDHB or LDHA or LDHC or LDHAL6A or LDHAL6B. PMID 12042361, 17045662, 7449128, 9927705.
- 2-phospho-D-glycerate <=> H2O + PEP in the cytosol. 2-phospho-D-glycerate hydro-lyase (phosphoenolpyruvate-forming) (EC 4.2.1.11), encoded by ENO1 or ENO3 or ENO2. PMID 3536714, 7357031.
- ADP + H+ + PEP => ATP + pyruvate in the cytosol. ATP:pyruvate 2-O-phosphotransferase (EC 2.7.1.40), encoded by PKM or PKLR. PMID 1009117, 7154942.
- 2-phospho-D-glycerate <=> 3-phospho-D-glycerate in the cytosol. D-phosphoglycerate 2,3-phosphomutase (EC 5.4.2.11), encoded by PGAM2 or PGAM1 or BPGM or PGAM4. PMID 2840859, 6322090, 9688259.
- 1,3-bisphospho-D-glycerate + ADP <=> 3-phospho-D-glycerate + ATP in the cytosol. ATP:3-phospho-D-glycerate 1-phosphotransferase (EC 2.7.2.3), encoded by CRISP3 or PGK1 or PGK2. PMID 367367, 4203909.
- 1,3-bisphospho-D-glycerate + H2O => 3-phospho-D-glycerate + H+ + Pi in the cytosol. 3-Phospho-D-glyceroyl phosphate phosphohydrolase (EC 3.6.1.7), encoded by ACYP1 or ACYP2.
- 1,3-bisphospho-D-glycerate => 2,3-bisphospho-D-glycerate + H+ in the cytosol. 3-phospho-D-glycerate 1,2-phosphomutase (EC 5.4.2.11, 5.4.2.4), encoded by PGAM2 or PGAM1 or BPGM or PGAM4.
- 2,3-bisphospho-D-glycerate + H2O => 3-phospho-D-glycerate + Pi in the cytosol. 2,3-bisphospho-D-glycerate 2-phosphohydrolase (EC 3.6.1.7), encoded by ACYP1 or ACYP2.
- 1,3-bisphospho-D-glycerate + H+ + NADH <=> D-glyceraldehyde 3-phosphate + NAD+ + Pi in the cytosol. D-glyceraldehyde-3-phosphate:NAD+ oxidoreductase (phosphorylating) (EC 1.2.1.12), encoded by GAPDHS or GAPDH. PMID 12027953, 14993695, 3370218, 7144574.
- DHAP + D-glyceraldehyde 3-phosphate <=> fructose-1,6-bisphosphate in the cytosol. fructose-bisphosphate aldolase (DHAP) (EC 4.1.2.13), encoded by ALDOC or ALDOB or ALDOA. PMID 10641038, 10797566, 12417303, 12676688, 1392515, 2752067.
- fructose-1,6-bisphosphate + H2O => fructose-6-phosphate + Pi in the cytosol. D-Fructose-1,6-bisphosphate 1-phosphohydrolase (EC 3.1.3.11), encoded by FBP2 or FBP1. PMID 15295071, 214743, 3032541.
- fructose-6-phosphate + UTP => fructose-1,6-bisphosphate + H+ + UDP in the cytosol. UTP:D-fructose-6-phosphate 1-phosphotransferase (EC 2.7.1.11), encoded by PFKP or PFKL or PFKM. PMID 11945275, 4276999.
- ATP + fructose-6-phosphate => ADP + fructose-1,6-bisphosphate + H+ in the cytosol. ATP:D-fructose-6-phosphate 1-phosphotransferase (EC 2.7.1.11), encoded by PFKP or PFKL or PFKM. PMID 12049998, 5667967.
- fructose-6-phosphate <=> glucose-6-phosphate in the cytosol. D-glucose-6-phosphate aldose-ketose-isomerase (EC 5.3.1.9), encoded by GPI. PMID 2272676, 2843500.
- glucose-1-phosphate <=> glucose-6-phosphate in the cytosol. alpha-D-glucose 1,6-phosphomutase (EC 5.4.2.2, 5.4.2.5, 5.4.2.6), encoded by PGM1 or PGM2. PMID 600270.
- DHAP <=> D-glyceraldehyde 3-phosphate in the cytosol. D-glyceraldehyde-3-phosphate aldose-ketose-isomerase (EC 5.3.1.1), encoded by TPI1. PMID 1168838, 15262334, 15522269, 1959537, 2339591.
- acetaldehyde + H2O + NAD+ => acetate + 2 H+ + NADH in the mitochondria. Acetaldehyde:NAD+ oxidoreductase (EC 1.2.1.3), encoded by ALDH3A2 or ALDH2 or ALDH1B1 or ALDH9A1 or ALDH7A1.
- acetate + ATP + CoA => acetyl-CoA + AMP + PPi in the mitochondria. Acetate:CoA ligase (AMP-forming) (EC 6.2.1.1), encoded by ACSS3 or ACSS1. PMID 10843999, 11150295, 2884217, 4737256, 5995.
- ethanol + H2O2 => acetaldehyde + 2 H2O in the peroxisome. catalase (ethanol) (EC 1.11.1.6), encoded by CAT.
- ethanol + H+ + NADPH + O2 => acetaldehyde + 2 H2O + NADP+ in the cytosol. cytochrome P450 (ethanol) (EC 1.14.14.1), encoded by CYP2E1.
- alpha-D-glucose => beta-D-glucose in the nucleus. MAR20035 (EC 5.1.3.3), encoded by GALM.
- alpha-D-glucose => beta-D-glucose in the cytosol. MAR20036 (EC 5.1.3.3), encoded by GALM.
- beta-D-glucose <=> glucose in the cytosol. D-glucose 1-epimerase (EC 5.1.3.3), encoded by GALM.
- ATP + glucose => ADP + glucose-6-phosphate + H+ in the cytosol. ATP:D-glucose 6-phosphotransferase (EC 2.7.1.1, 2.7.1.2, 2.7.1.147), encoded by GCK or HKDC1 or HK1 or HK2 or HK3. PMID 16906315, 7061426, 7150652, 8717435.
- ADP + glucose => AMP + glucose-6-phosphate + H+ in the cytosol. ADP:D-glucose 6-phosphotransferase (EC 2.7.1.147), encoded by ADPGK.
- H2O + NADP+ + octanal => 2 H+ + NADPH + octanoic acid in the cytosol. MAR20037 (EC 1.2.1.3, 1.2.1.5), encoded by ALDH3B1.
- H2O + NADP+ + hexanal => 2 H+ + hexanoic acid + NADPH in the cytosol. MAR20040 (EC 1.2.1.3, 1.2.1.5), encoded by ALDH3B1.
- 4-hydroxy-2-nonenal + H2O + NADP+ => 2 H+ + NADPH + (E)-4-hydroxynon-2-enoate in the cytosol. MAR20041 (EC 1.2.1.-), encoded by ALDH3B1.
- H2O + NADP+ + (2E)-octenal => 2 H+ + NADPH + (2E)-octenoate in the cytosol. MAR20042 (EC 1.2.1.5), encoded by ALDH3B1.
- H2O + NAD+ + (2E)-octenal => 2 H+ + NADH + (2E)-octenoate in the cytosol. MAR20043 (EC 1.2.1.-), encoded by ALDH3B1.
- 2-(alpha-hydroxyethyl)thiamine-diphosphate + lipoamide => S-acetyldihydrolipoamide + thiamin-PP in the mitochondria. MAR20069, encoded by (PDHA1 and PDHB and DLAT) or (PDHA2 and PDHB and DLAT).
- CoA + S-acetyldihydrolipoamide => acetyl-CoA + dihydrolipoamide in the mitochondria. acetyl-CoA:enzyme N6-(dihydrolipoyl)lysine S-acetyltransferase (EC 2.3.1.12), encoded by PDHX and DLAT. PMID 12108679, 14741190.
- glucose-6-phosphate + H2O => glucose + Pi in the endoplasmic reticulum. D-Glucose-6-phosphate phosphohydrolase (EC 3.1.3.9), encoded by G6PC1 or G6PC3 or G6PC2. PMID 12101013, 12485600, 1662952, 6291517, 6321405, 6935637.
- carbamoyl-phosphate + glucose => CO2 + glucose-6-phosphate + NH3 in the endoplasmic reticulum. glucose-6-phosphatase (carbamoyl-phosphate) (EC 3.1.3.9), encoded by G6PC2.

Genes: ADH6, ADH1A, ADH7, ADH1B, ADH5, ADH4, ADH1C, AKR1A1, ACSS2, ACSS3, ACSS1, LDHB, LDHA, ALDH3B1, ALDH3A1, ALDH3B2, PFKP, PFKL, PFKM, ALDOC, ALDOB, PKM, PKLR, ENO1, ENO3, ENO2, PGAM2, PGAM1, BPGM, PGAM4, CRISP3, PGK1, PGK2, ACYP1, ACYP2, GAPDHS, GAPDH, ALDOA, FBP2, FBP1, GPI, LDHC, LDHAL6A, LDHAL6B, TPI1, GCK, HKDC1, HK1, HK2, HK3, PGM1, PGM2, G6PC1, G6PC3, G6PC2, PDHX, DLAT, GALM, ADPGK, ALDH3A2, ALDH2, ALDH1B1, ALDH9A1, ALDH7A1, CAT, CYP2E1, PDHA1, PDHB, PDHA2